# Cardiolipin Biosynthesis CL(a-13:0/i-19:0/i-14:0/a-21:0)[rac] (SMP0524011)

Organism: Mus musculus
Category: Metabolite Pathway / Metabolic

## Summary
Cardiolipin (CL) is an important component of the inner mitochondrial membrane where it constitutes about 20% of the total lipid composition. It is essential for the optimal function of numerous enzymes that are involved in mitochondrial energy metabolism (Wikipedia). Cardiolipin biosynthesis occurs mainly in the mitochondria, but there also exists an alternative synthesis route for CDP-diacylglycerol that takes place in the endoplasmic reticulum. This second route may supplement this pathway. All membrane-localized enzymes are coloured dark green in the image. First, dihydroxyacetone phosphate (or glycerone phosphate) from glycolysis is used by the cytosolic enzyme glycerol-3-phosphate dehydrogenase [NAD(+)] to synthesize sn-glycerol 3-phosphate. Second, the mitochondrial outer membrane enzyme glycerol-3-phosphate acyltransferase esterifies an acyl-group to the sn-1 position of sn-glycerol 3-phosphate to form 1-acyl-sn-glycerol 3-phosphate (lysophosphatidic acid or LPA). Third, the enzyme 1-acyl-sn-glycerol-3-phosphate acyltransferase converts LPA into phosphatidic acid (PA or 1,2-diacyl-sn-glycerol 3-phosphate) by esterifying an acyl-group to the sn-2 position of the glycerol backbone. PA is then transferred to the inner mitochondrial membrane to continue cardiolipin synthesis. Fourth, magnesium-dependent phosphatidate cytidylyltransferase catalyzes the conversion of PA into CDP-diacylglycerol. Fifth, CDP-diacylglycerol--glycerol-3-phosphate 3-phosphatidyltransferase synthesizes phosphatidylglycerophosphate (PGP). Sixth, phosphatidylglycerophosphatase and protein-tyrosine phosphatase dephosphorylates PGP to form phosphatidylglycerol (PG). Last, cardiolipin synthase catalyzes the synthesis of cardiolipin by transferring a phosphatidyl group from a second CDP-diacylglycerol to PG. It requires a divalent metal cation cofactor.

## Reactions among these elements
1. Dihydroxyacetone phosphate + NADH => Glycerol 3-phosphate + NAD; catalyst: Glycerol-3-phosphate dehydrogenase [NAD(+)], cytoplasmic (Gpd1)
2. Anteisotridecanoyl-CoA + Glycerol 3-phosphate => Coenzyme A + LysoPA(a-13:0/0:0); catalyst: Glycerol-3-phosphate acyltransferase
3. LysoPA(a-13:0/0:0) + Isononadecanoyl-CoA => PA(a-13:0/i-19:0) + Coenzyme A; catalyst: 1-Acyl-sn-glycerol-3-phosphate acyltransferase epsilon
4. Cytidine triphosphate + PA(a-13:0/i-19:0) => Pyrophosphate + CDP-DG(a-13:0/i-19:0); catalyst: Phosphatidate cytidylyltransferase 2
5. CDP-DG(a-13:0/i-19:0) + Glycerol 3-phosphate => PGP(a-13:0/i-19:0) + Cytidine monophosphate; catalyst: CDP-diacylglycerol--glycerol-3-phosphate 3-phosphatidyltransferase, mitochondrial

## Proteins
Glycerol-3-phosphate dehydrogenase [NAD(+)], cytoplasmic (Gpd1, P13707); Glycerol-3-phosphate dehydrogenase [NAD(+)], cytoplasmic (Gpd1, Q5DTS5); 1-Acyl-sn-glycerol-3-phosphate acyltransferase epsilon (Agpat5, Q9D1E8); 1-acyl-sn-glycerol-3-phosphate acyltransferase epsilon (Agpat5, Q8CGN6); Phosphatidate cytidylyltransferase 2 (Cds2, Q99L43); Phosphatidate cytidylyltransferase 2 (Cds2, Q6NSU1); CDP-diacylglycerol--glycerol-3-phosphate 3-phosphatidyltransferase, mitochondrial (Pgs1, Q8BHF7); CDP-diacylglycerol--glycerol-3-phosphate 3-phosphatidyltransferase, mitochondrial (Pgs1, Q8R4R7); Phosphatidylglycerophosphatase and protein-tyrosine phosphatase 1 (Ptpmt1, Q66GT5); Phosphatidylglycerophosphatase and protein-tyrosine phosphatase 1 (Ptpmt1, Q9D622); Glycerol-3-phosphate acyltransferase; Cardiolipin synthase

## Genes in the diagram
Gpam, Crls1

## Metabolites
Anteisotridecanoyl-CoA; CDP-DG(a-13:0/i-19:0); CDP-DG(i-14:0/a-21:0); Coenzyme A; Cytidine monophosphate; Cytidine triphosphate; Dihydroxyacetone phosphate; Glycerol 3-phosphate; Hydrogen Ion; Isononadecanoyl-CoA; LysoPA(a-13:0/0:0); NAD; NADH; PA(a-13:0/i-19:0); PG(16:0/16:0); PGP(a-13:0/i-19:0); Phosphate; Pyrophosphate; Water

## References
PMID 3027100, PMID 3755721, PMID 3015943, PMID 1721057, PMID 16682971, PMID 16141072